One subsystem of Generic genome-scale metabolic model of Homo sapiens (WalhoutLab/eFPA), a genome-scale metabolic model of Homo sapiens: 22 reactions and 11 genes.

1. HMR_1174, EC 2.3.1.16, 1.1.1.211
   3-oxo-10(R)-hydroxy-octadeca-(6E,8E,12Z)-trienoate + CoA → 8(R)-hydroxy-hexadeca-(4E,6E,10Z)-trienoate + acetyl-CoA  (mitochondria)
   Genes: HADHA and HADHB and ACAA2
   Evidence: PMID 11356170

2. HMR_1175, EC 1.3.3.6
   8(R)-hydroxy-hexadeca-(4E,6E,10Z)-trienoate + O2 → 8(R)-hydroxy-hexadeca-(2E,4E,6E,10Z)-tetraenoate + H2O2  (mitochondria)
   Genes: ACOX3 or ACOX1
   Evidence: PMID 11356170

3. HMR_1176, EC 1.3.1.34
   8(R)-hydroxy-hexadeca-(2E,4E,6E,10Z)-tetraenoate + H+ + NADPH → 8(R)-hydroxy-hexadeca-(2E,6E,10Z)-trienoate + NADP+  (mitochondria)
   Genes: DECR1 or DECR2
   Evidence: PMID 11356170

4. HMR_1177, EC 4.2.1.17
   8(R)-hydroxy-hexadeca-(2E,6E,10Z)-trienoate + H2O → 3(S),8(R)-dihydroxy-(6E,10Z)-hexadecadienoate  (mitochondria)
   Genes: HADHA and EHHADH and ECHS1
   Evidence: PMID 11356170

5. HMR_1178, EC 1.1.1.35, 1.1.1.211
   3(S),8(R)-dihydroxy-(6E,10Z)-hexadecadienoate + NAD+ → 3-oxo-8(R)-hydroxy-hexadeca-(6E,10Z)-dienoate + H+ + NADH  (mitochondria)
   Genes: HSD17B10 and HADHA and HADH
   Evidence: PMID 11356170

6. HMR_1179, EC 2.3.1.16, 1.1.1.211
   3-oxo-8(R)-hydroxy-hexadeca-(6E,10Z)-dienoate + CoA → 6(R)-hydroxy-tetradeca-(4E,8Z)-dienoate + acetyl-CoA  (mitochondria)
   Genes: HADHA and HADHB and ACAA2
   Evidence: PMID 11356170

7. HMR_1180, EC 1.3.3.6
   6(R)-hydroxy-tetradeca-(4E,8Z)-dienoate + O2 → 6(R)-hydroxy-tetradeca-(2E,4E,8Z)-trienoate + H2O2  (mitochondria)
   Genes: ACOX3 or ACOX1
   Evidence: PMID 11356170

8. HMR_1181, EC 1.3.1.34
   6(R)-hydroxy-tetradeca-(2E,4E,8Z)-trienoate + H+ + NADPH ⇌ 6(R)-hydroxy-tetradeca-(2E,8Z)-dienoate + NADP+  (mitochondria)
   Genes: DECR1 or DECR2
   Evidence: PMID 11356170

9. HMR_1182, EC 4.2.1.17
   6(R)-hydroxy-tetradeca-(2E,8Z)-dienoate + H2O → 3(S),6(R)-dihydroxy-tetradec-(8Z)-enoate  (mitochondria)
   Genes: HADHA and EHHADH and ECHS1
   Evidence: PMID 11356170

10. HMR_1183, EC 1.1.1.35, 1.1.1.211
   3(S),6(R)-dihydroxy-tetradec-(8Z)-enoate + NAD+ → 3-oxo-6(R)-hydroxy-tetradec-8-cis-enoate + H+ + NADH  (mitochondria)
   Genes: HSD17B10 and HADHA and HADH
   Evidence: PMID 11356170

11. HMR_1184, EC 2.3.1.16, 1.1.1.211
   3-oxo-6(R)-hydroxy-tetradec-8-cis-enoate + CoA → 4(R)-hydroxy-dodec-(6Z)-enoate + acetyl-CoA  (mitochondria)
   Genes: HADHA and HADHB and ACAA2
   Evidence: PMID 11356170

12. HMR_1221, EC 2.3.1.16, 1.1.1.211
   3-oxo-8(S)-hydroxy-hexadeca-(6E,10Z)-dienoate + CoA ⇌ 6(S)-hydroxy-tetradeca-(4E,8Z)-dienoate + acetyl-CoA  (mitochondria)
   Genes: HADHA and HADHB and ACAA2
   Evidence: PMID 11356170

13. HMR_1223, EC 1.3.3.6
   6(S)-hydroxy-tetradeca-(4E,8Z)-dienoate + O2 → 6(S)-hydroxy-tetradeca-(2E,4E,8Z)-trienoate + H2O2  (mitochondria)
   Genes: ACOX3 or ACOX1
   Evidence: PMID 11356170

14. HMR_1222, EC 1.3.1.34
   6(S)-hydroxy-tetradeca-(2E,4E,8Z)-trienoate + H+ + NADPH ⇌ 6(S)-hydroxy-tetradeca-(2E,8Z)-dienoate + NADP+  (mitochondria)
   Genes: DECR1 or DECR2
   Evidence: PMID 11356170

15. HMR_1224, EC 4.2.1.17
   6(S)-hydroxy-tetradeca-(2E,8Z)-dienoate + H2O → 3(S),6(S)-dihydroxy-tetradec-(8Z)-enoate  (mitochondria)
   Genes: HADHA and EHHADH and ECHS1
   Evidence: PMID 11356170

16. HMR_1225, EC 1.1.1.35, 1.1.1.211
   3(S),6(S)-dihydroxy-tetradec-(8Z)-enoate + NAD+ → 3-oxo-6(S)-hydroxy-tetradec-(8Z)-enoate + H+ + NADH  (mitochondria)
   Genes: HSD17B10 and HADHA and HADH
   Evidence: PMID 11356170

17. HMR_1226, EC 2.3.1.16, 1.1.1.211
   3-oxo-6(S)-hydroxy-tetradec-(8Z)-enoate + CoA → 4(S)-hydroxy-dodec-(6Z)-enoate + acetyl-CoA  (mitochondria)
   Genes: HADHA and HADHB and ACAA2
   Evidence: PMID 11356170

18. HMR_1216, EC 2.3.1.16, 1.1.1.211
   3-oxo-10(S)-hydroxy-octadeca-(6E,8E,12Z)-trienoate + CoA → 8(S)-hydroxy-hexadeca-(4E,6E,10Z)-trienoate + acetyl-CoA  (mitochondria)
   Genes: HADHA and HADHB and ACAA2
   Evidence: PMID 11356170

19. HMR_1217, EC 1.3.3.6
   8(S)-hydroxy-hexadeca-(4E,6E,10Z)-trienoate + O2 → 8(S)-hydroxy-hexadeca-(2E,4E,6E,10Z)-tetraenoate + H2O2  (mitochondria)
   Genes: ACOX3 or ACOX1
   Evidence: PMID 11356170

20. HMR_1218, EC 1.3.1.34
   8(S)-hydroxy-hexadeca-(2E,4E,6E,10Z)-tetraenoate + H+ + NADPH → 8(S)-hydroxy-hexadeca-(2E,6E,10Z)-trienoate + NADP+  (mitochondria)
   Genes: DECR1 or DECR2
   Evidence: PMID 11356170

21. HMR_1219, EC 4.2.1.17
   3(S),8(S)-dihydroxy-(6E,10Z)-hexadecadienoate ⇌ 8(S)-hydroxy-hexadeca-(2E,6E,10Z)-trienoate + H2O  (mitochondria)
   Genes: HADHA and EHHADH and ECHS1
   Evidence: PMID 11356170

22. HMR_1220, EC 1.1.1.35, 1.1.1.211
   3(S),8(S)-dihydroxy-(6E,10Z)-hexadecadienoate + NAD+ ⇌ 3-oxo-8(S)-hydroxy-hexadeca-(6E,10Z)-dienoate + H+ + NADH  (mitochondria)
   Genes: HSD17B10 and HADHA and HADH
   Evidence: PMID 11356170

Subsystem: Beta oxidation of poly-unsaturated fatty acids (mitochondrial)